Glycolysis / Gluconeogenesis - Burkholderia sp. CCGE1001
KEGG pathway bug00010
Organism: Burkholderia sp. CCGE1001 (Prokaryotes > Bacteria > Betaproteobacteria > Burkholderia)
The steps and any description are KEGG's general ones. This genome's genes are matched to them by orthology.
Class: Metabolism > Carbohydrate metabolism

Glycolysis is the process of converting glucose into pyruvate and generating small amounts of ATP (energy) and NADH (reducing power). It is a central pathway that produces important precursor metabolites: six-carbon compounds of glucose-6P and fructose-6P and three-carbon compounds of glycerone-P, glyceraldehyde-3P, glycerate-3P, phosphoenolpyruvate, and pyruvate. Acetyl-CoA, another important precursor metabolite, is produced by oxidative decarboxylation of pyruvate. When the enzyme genes of this pathway are examined in completely sequenced genomes, the reaction steps of three-carbon compounds from glycerone-P to pyruvate form a conserved core module, which is found in almost all organisms and which sometimes contains operon structures in bacterial genomes. Gluconeogenesis is a synthesis pathway of glucose from noncarbohydrate precursors. It is essentially a reversal of glycolysis with minor variations of alternative paths.

Gluconeogenesis, oxaloacetate => fructose-6P (module M00003, complete in this genome):
1) Oxaloacetate => Phosphoenolpyruvate. GTP + Oxaloacetate <=> GDP + Phosphoenolpyruvate + CO2 (R00431, EC 4.1.1.32). Catalysed by phosphoenolpyruvate carboxykinase (GTP): BC1001_0045. Alternatively: ITP + Oxaloacetate <=> IDP + Phosphoenolpyruvate + CO2 (R00726, EC 4.1.1.32). Catalysed by phosphoenolpyruvate carboxykinase (GTP): BC1001_0045.
2) Phosphoenolpyruvate <=> 2-Phospho-D-glycerate. 2-Phospho-D-glycerate <=> Phosphoenolpyruvate + H2O (R00658, EC 4.2.1.11). Catalysed by enolase 1/2/3: BC1001_2273.
3) 2-Phospho-D-glycerate <=> 3-Phospho-D-glycerate (R01518, EC 5.4.2.11). Catalysed by 2,3-bisphosphoglycerate-dependent phosphoglycerate mutase: BC1001_0257; 2,3-bisphosphoglycerate-dependent phosphoglycerate mutase: BC1001_2992.
4) 3-Phospho-D-glycerate <=> 3-Phospho-D-glyceroyl phosphate. ATP + 3-Phospho-D-glycerate <=> ADP + 3-Phospho-D-glyceroyl phosphate (R01512, EC 2.7.2.3). Catalysed by phosphoglycerate kinase: BC1001_2925.
5) 3-Phospho-D-glyceroyl phosphate <=> D-Glyceraldehyde 3-phosphate. D-Glyceraldehyde 3-phosphate + Orthophosphate + NAD+ <=> 3-Phospho-D-glyceroyl phosphate + NADH + H+ (R01061, EC 1.2.1.12). Catalysed by glyceraldehyde 3-phosphate dehydrogenase (phosphorylating): BC1001_3033.
6) D-Glyceraldehyde 3-phosphate <=> Glycerone phosphate (R01015, EC 5.3.1.1). Catalysed by triosephosphate isomerase (TIM): BC1001_1082.
7) Glycerone phosphate + D-Glyceraldehyde 3-phosphate <=> D-Fructose 1,6-bisphosphate. D-Fructose 1,6-bisphosphate <=> Glycerone phosphate + D-Glyceraldehyde 3-phosphate (R01068, EC 4.1.2.13). Catalysed by fructose-bisphosphate aldolase, class I: BC1001_3634; fructose-bisphosphate aldolase, class II: BC1001_2923, BC1001_3957.
8) D-Fructose 1,6-bisphosphate => D-Fructose 6-phosphate. D-Fructose 1,6-bisphosphate + H2O <=> D-Fructose 6-phosphate + Orthophosphate (R00762, EC 3.1.3.11). Catalysed by fructose-1,6-bisphosphatase I / sedoheptulose-1,7-bisphosphatase: BC1001_3960; fructose-1,6-bisphosphatase I: BC1001_2699.

Pyruvate oxidation, pyruvate => acetyl-CoA (module M00307, complete in this genome):
1) Pyruvate + Thiamin diphosphate => 2-(alpha-Hydroxyethyl)thiamine diphosphate. Pyruvate + Thiamin diphosphate <=> 2-(alpha-Hydroxyethyl)thiamine diphosphate + CO2 (R00014, EC 1.2.4.1). Catalysed by pyruvate dehydrogenase E1 component: BC1001_2304, BC1001_3593.
2) 2-(alpha-Hydroxyethyl)thiamine diphosphate + Enzyme N6-(lipoyl)lysine <=> [Dihydrolipoyllysine-residue acetyltransferase] S-acetyldihydrolipoyllysine + Thiamin diphosphate (R03270, EC 1.2.4.1). Catalysed by pyruvate dehydrogenase E1 component: BC1001_2304, BC1001_3593.
3) [Dihydrolipoyllysine-residue acetyltransferase] S-acetyldihydrolipoyllysine <=> Acetyl-CoA + Enzyme N6-(dihydrolipoyl)lysine. Acetyl-CoA + Enzyme N6-(dihydrolipoyl)lysine <=> CoA + [Dihydrolipoyllysine-residue acetyltransferase] S-acetyldihydrolipoyllysine (R02569, EC 2.3.1.12). Catalysed by pyruvate dehydrogenase E2 component (dihydrolipoyllysine-residue acetyltransferase): BC1001_2303.
Alternative to steps 1-3: Pyruvate => Acetyl-CoA. Pyruvate + CoA + NAD+ <=> Acetyl-CoA + CO2 + NADH + H+ (R00209, EC 1.2.1.104). Catalysed by pyruvate dehydrogenase E1 component: BC1001_2304, BC1001_3593; dihydrolipoyl dehydrogenase: BC1001_1392, BC1001_2302; pyruvate dehydrogenase E2 component (dihydrolipoyllysine-residue acetyltransferase): BC1001_2303.
4) Enzyme N6-(dihydrolipoyl)lysine <=> Enzyme N6-(lipoyl)lysine. Enzyme N6-(dihydrolipoyl)lysine + NAD+ <=> Enzyme N6-(lipoyl)lysine + NADH + H+ (R07618, EC 1.8.1.4). Catalysed by dihydrolipoyl dehydrogenase: BC1001_1392, BC1001_2302.

Glycolysis (Embden-Meyerhof pathway), glucose => pyruvate (module M00001, partly present):
1) alpha-D-Glucose => alpha-D-Glucose 6-phosphate. ATP + alpha-D-Glucose <=> ADP + alpha-D-Glucose 6-phosphate (R01786, EC 2.7.1.2). Catalysed by glucokinase: BC1001_0783. Alternatively: Polyphosphate + alpha-D-Glucose <=> Polyphosphate + alpha-D-Glucose 6-phosphate (R02189, EC 2.7.1.63). Catalysed by polyphosphate glucokinase: BC1001_4707.
2) alpha-D-Glucose 6-phosphate <=> D-Fructose 6-phosphate (R13199, EC 5.3.1.9). Catalysed by glucose-6-phosphate isomerase: BC1001_1697.
3) D-Fructose 6-phosphate => D-Fructose 1,6-bisphosphate. Reaction R00756 or R05805. No gene is listed for this step.
4) D-Fructose 1,6-bisphosphate <=> Glycerone phosphate + D-Glyceraldehyde 3-phosphate. Reaction R01068 (BC1001_3634, BC1001_2923, BC1001_3957), as in step 7 of module M00003.
5) Glycerone phosphate <=> D-Glyceraldehyde 3-phosphate. Reaction R01015 (BC1001_1082), as in step 6 of module M00003.
6) D-Glyceraldehyde 3-phosphate <=> 3-Phospho-D-glyceroyl phosphate. Reaction R01061 (BC1001_3033), as in step 5 of module M00003.
7) 3-Phospho-D-glyceroyl phosphate <=> 3-Phospho-D-glycerate. Reaction R01512 (BC1001_2925), as in step 4 of module M00003.
8) 3-Phospho-D-glycerate <=> 2-Phospho-D-glycerate. Reaction R01518 (BC1001_0257, BC1001_2992), as in step 3 of module M00003.
9) 2-Phospho-D-glycerate <=> Phosphoenolpyruvate. Reaction R00658 (BC1001_2273), as in step 2 of module M00003.
10) Phosphoenolpyruvate => Pyruvate. ATP + Pyruvate <=> ADP + Phosphoenolpyruvate (R00200, EC 2.7.1.40). Catalysed by pyruvate kinase: BC1001_2924.

Further reactions:
alpha-D-Glucose <=> beta-D-Glucose (R01602, EC 5.1.3.3). Catalysed by aldose 1-epimerase: BC1001_3046, BC1001_5063.
beta-D-Glucose => beta-D-Glucose 6-phosphate. ATP + beta-D-Glucose <=> ADP + beta-D-Glucose 6-phosphate (R01600, EC 2.7.1.2). Catalysed by glucokinase: BC1001_0783.
beta-D-Glucose => beta-D-Glucose 6-phosphate. Polyphosphate + beta-D-Glucose <=> Polyphosphate + beta-D-Glucose 6-phosphate (R02187, EC 2.7.1.63). Catalysed by polyphosphate glucokinase: BC1001_4707.
alpha-D-Glucose 6-phosphate <=> beta-D-Glucose 6-phosphate (R02739, EC 5.3.1.9). Catalysed by glucose-6-phosphate isomerase: BC1001_1697.
alpha-D-Glucose 6-phosphate <=> beta-D-Fructose 6-phosphate (R02740, EC 5.3.1.9). Catalysed by glucose-6-phosphate isomerase: BC1001_1697.
Pyruvate <=> Phosphoenolpyruvate. ATP + Pyruvate + H2O <=> AMP + Phosphoenolpyruvate + Orthophosphate (R00199, EC 2.7.9.2). Catalysed by pyruvate, water dikinase: BC1001_2147.
Acetate => Acetyl-CoA. ATP + Acetate + CoA <=> AMP + Diphosphate + Acetyl-CoA (R00235, EC 6.2.1.1). Catalysed by acetyl-CoA synthetase: BC1001_1157, BC1001_3824.
Acetaldehyde <=> Acetate. Acetaldehyde + NAD+ + H2O <=> Acetate + NADH + H+ (R00710, EC 1.2.1.3). Catalysed by aldehyde dehydrogenase (NAD+): BC1001_0591, BC1001_0859, BC1001_1469, BC1001_4649, BC1001_5143, BC1001_5191, BC1001_5245.
Acetaldehyde <=> Acetate. Acetaldehyde + NADP+ + H2O <=> Acetate + NADPH + H+ (R00711, EC 1.2.1.-). Catalysed by aldehyde dehydrogenase: BC1001_0030.
Ethanol <=> Acetaldehyde. Ethanol + NADP+ <=> Acetaldehyde + NADPH + H+ (R00746, EC 1.1.1.2). Catalysed by alcohol dehydrogenase (NADP+): BC1001_5652.
Ethanol <=> Acetaldehyde. Ethanol + NAD+ <=> Acetaldehyde + NADH + H+ (R00754, EC 1.1.1.1). Catalysed by S-(hydroxymethyl)glutathione dehydrogenase / alcohol dehydrogenase: BC1001_2901, flhA (BC1001_PA6253); alcohol dehydrogenase, propanol-preferring: BC1001_4057, BC1001_5006.
D-Glucose 1-phosphate <=> alpha-D-Glucose 6-phosphate (R00959, EC 5.4.2.2). Catalysed by phosphomannomutase / phosphoglucomutase: BC1001_0692.
Ethanol <=> Acetaldehyde. Ethanol + 2 Ferricytochrome c <=> 2 Ferrocytochrome c + Acetaldehyde + 2 H+ (R05198, EC 1.1.2.8). Catalysed by alcohol dehydrogenase (cytochrome c): BC1001_4980.

Modules complete in this genome:
Glycolysis, core module involving three-carbon compounds (M00002)
Gluconeogenesis, oxaloacetate => fructose-6P (M00003)
Pyruvate oxidation, pyruvate => acetyl-CoA (M00307)
